Purine metabolism in Chlamydia muridarum str. Nigg
Subsystem of KBase model GCF_000006685.1, a genome-scale metabolic model of Chlamydia muridarum str. Nigg. It holds 23 reactions and 6 genes.
The model file names no subsystems; reactions are grouped by the subsystem or pathway that their identifiers have in BiGG, VMH, KEGG or MetaCyc, so a group may be only a fragment of its pathway.

1. ATP:AMP phosphotransferase (rxn00097_c0), EC 2.7.4.3
   ATP + AMP + H+ <=> 2 ADP  (cytosol)
   Genes: TC_RS02010

2. AMP phosphoribohydrolase (rxn00131_c0), EC 3.2.2.4
   H2O + AMP <=> ribose-5-phosphate + Adenine  (cytosol)
   Genes: TC_RS00695

3. Ribose-5-phosphate:ammonia ligase (ADP-forming) (rxn00774_c0), EC 6.3.4.7
   ATP + NH3 + ribose-5-phosphate => ADP + Phosphate + H+ + 5-Phosphoribosylamine  (cytosol)

4. 5-Phospho-D-ribosylamine:glycine ligase (ADP-forming) (rxn02895_c0), EC 6.3.4.13
   ATP + Glycine + 5-Phosphoribosylamine => ADP + Phosphate + H+ + GAR  (cytosol)

5. 10-Formyltetrahydrofolate:5'-phosphoribosylglycinamide formyltransferase (rxn03004_c0), EC 2.1.2.2
   10-Formyltetrahydrofolate + GAR => H+ + Tetrahydrofolate + N-Formyl-GAR  (cytosol)

6. 5'-Phosphoribosylformylglycinamide:L-glutamine amido-ligase (ADP-forming) (rxn03084_c0), EC 6.3.5.3
   H2O + ATP + L-Glutamine + N-Formyl-GAR => ADP + Phosphate + L-Glutamate + H+ + 5'-Phosphoribosylformylglycinamidine  (cytosol)

7. 2-(Formamido)-N1-(5-phosphoribosyl)acetamidine cyclo-ligase (ADP-forming) (rxn02937_c0), EC 6.3.3.1
   ATP + 5'-Phosphoribosylformylglycinamidine => ADP + Phosphate + H+ + AIR  (cytosol)

8. ADP-ribose ribophosphohydrolase (rxn14038_c0), EC 3.6.1.-, 3.6.1.13, 3.6.1.21
   AMP + 2 H+ + ribose-5-phosphate => H2O + ADPribose  (cytosol)

9. rxn04457 (rxn04457_c0)
   5-Hydroxy-2-oxo-4-ureido-2,5-dihydro-1H-imidazole-5-carboxylate => CO2 + (R)-Allantoin  (cytosol)

10. ATP:GDP phosphotransferase (rxn00237_c0), EC 2.7.4.6
   ATP + GDP <=> ADP + GTP  (cytosol)
   Genes: ndk [TC_RS03995]

11. ATP:(d)GMP phosphotransferase (rxn01509_c0), EC 2.7.4.12, 2.7.4.8
   ATP + H+ + dGMP <=> ADP + dGDP  (cytosol)
   Genes: gmk [TC_RS01505]

12. ATP:dGDP phosphotransferase (rxn01353_c0), EC 2.7.4.6
   ATP + dGDP <=> ADP + dGTP  (cytosol)
   Genes: ndk [TC_RS03995]

13. ATP:IDP phosphotransferase (rxn00515_c0), EC 2.7.4.6
   ATP + IDP <=> ADP + ITP  (cytosol)
   Genes: ndk [TC_RS03995]

14. 2'-Deoxyadenosine 5'-diphosphate:oxidized-thioredoxin 2'-oxidoreductase (rxn05231_c0), EC 1.17.4.1
   ADP + trdrd => H2O + dADP + trdox  (cytosol)
   Genes: TC_RS01085 or TC_RS01080

15. ATP:dAMP phosphotransferase (rxn01127_c0), EC 2.7.4.11, 2.7.4.3
   ATP + H+ + dAMP <=> ADP + dADP  (cytosol)
   Genes: TC_RS02010

16. ATP:dADP phosphotransferase (rxn00839_c0), EC 2.7.4.6
   ATP + dADP <=> ADP + dATP  (cytosol)
   Genes: ndk [TC_RS03995]

17. 2'-Deoxyguanosine 5'-diphosphate:oxidized-thioredoxin 2'-oxidoreductase (rxn05233_c0), EC 1.17.4.1
   GDP + trdrd => H2O + dGDP + trdox  (cytosol)
   Genes: TC_RS01085 or TC_RS01080

18. ATP:GMP phosphotransferase (rxn00239_c0), EC 2.7.4.8
   ATP + H+ + GMP <=> ADP + GDP  (cytosol)
   Genes: gmk [TC_RS01505]

19. xanthine:NAD+ oxidoreductase (rxn01522_c0), EC 1.1.1.204, 1.17.1.4
   NADH + H+ + Urate => H2O + NAD + XAN  (cytosol)

20. Xanthosine ribohydrolase (rxn01545_c0), EC 3.2.2.1, 3.2.2.8
   D-Ribose + XAN => H2O + Xanthosine  (cytosol)

21. hypoxanthine:NAD+ oxidoreductase (rxn01297_c0), EC 1.17.1.4
   NADH + H+ + XAN => H2O + NAD + HYXN  (cytosol)

22. Adenine aminohydrolase (rxn00926_c0), EC 3.5.4.2
   NH3 + HYXN => H2O + H+ + Adenine  (cytosol)

23. (S)-ureidoglycolate amidohydrolase (decarboxylating) (rxn00327_c0), EC 3.5.1.116, 3.5.3.19
   CO2 + 2 NH3 + Glyoxalate => H2O + 2 H+ + Ureidoglycolate  (cytosol)

Genes: TC_RS02010, TC_RS00695, ndk, gmk, TC_RS01085, TC_RS01080